One subsystem of Path2Models BMID000000141684, a genome-scale metabolic model of Agrobacterium vitis (strain S4 / ATCC BAA-846): 16 reactions and 11 genes.
The model assigns no subsystems; reactions are grouped by the KEGG pathway of their KEGG reaction, so a group may be only a fragment of its pathway. Arrows are two-way because the pipeline did not curate directions.

- H2O + trans-dienelactone ⇌ H(+) + maleylacetate in the intracellular. 4-carboxymethylenebut-2-en-4-olide lactonohydrolase (EC 3.1.1.45), encoded by Avi_5769 or MetaCyc_GH2Y_3953_MONOMER.
- H2O + 4-carboxylatomethylenebut-2-en-4-olide ⇌ H(+) + maleylacetate in the intracellular. 4-Carboxymethylenebut-2-en-4-olide lactonohydrolase (EC 3.1.1.45), encoded by Avi_5769 or MetaCyc_GH2Y_3953_MONOMER.
- 2 H(+) + 2-chloro-cis,cis-muconate(2-) ⇌ 3-chlorocatechol + dioxygen in the intracellular. catechol:oxygen 1,2-oxidoreductase (EC 1.13.11.1), encoded by Avi_7443.
- H(+) + 2,3,5-trichloro-cis,cis-muconate(2-) ⇌ dioxygen + 3,4,6-trichlorocatechol in the intracellular. catechol:oxygen 1,2-oxidoreductase (EC 1.13.11.1), encoded by Avi_7443.
- H(+) + NADH(2-) + benzene + dioxygen ⇌ cis-1,2-dihydrobenzene-1,2-diol + NAD(+) in the intracellular. benzene,NADH:oxygene 1,2-oxidoreductase (EC 1.14.12.3), encoded by Avi_1426 or Avi_7682.
- H2O + Cl(-) + 5-chlorohydroxyquinol + 2 NAD(+) ⇌ H(+) + 2 NADH(2-) + 2,5-dichloro-p-quinol + dioxygen in the intracellular. R05446 (EC 1.14.13.-), encoded by Avi_1426 or Avi_7682.
- H2O + 3,5-dichlorocatechol + NADP(+) ⇌ H(+) + 2,4-dichlorophenol + dioxygen + NADPH in the intracellular. 2,4-dichlorophenol,NADPH:oxygen oxidoreductase(6-hydroxylating) (EC 1.14.13.20), encoded by Avi_7439 or MetaCyc_GH2Y_4739_MONOMER.
- H2O + 4-chlorocatechol + NADP(+) ⇌ H(+) + dioxygen + 4-chlorophenol + NADPH in the intracellular. 4-chlorophenol,NADPH:oxygen oxidoreductase (6-hydroxylating) (EC 1.14.13.-, 1.14.13.20), encoded by Avi_7439.
- 2 H(+) + 3-chloro-cis,cis-muconate(2-) ⇌ 4-chlorocatechol + dioxygen in the intracellular. R04258 (EC 1.13.11.1), encoded by Avi_7443.
- H(+) + tetrachloro-cis,cis-muconate(2-) ⇌ dioxygen + tetrachlorocatechol in the intracellular. tetrachlorocatechol:oxygen 1,2-oxidoreductase (EC 1.13.11.1), encoded by Avi_7443.
- H(+) + glycolate + Cl(-) ⇌ chloroacetate + H2O in the intracellular. Chloroacetic acid halidohydrolase (EC 3.8.1.10, 3.8.1.2, 3.8.1.3, 3.8.1.9), encoded by Avi_1090 or Avi_5670 or MetaCyc_GH2Y_3865_MONOMER or MetaCyc_GH2Y_3868_MONOMER.
- H2O + 2,5-dichloro-trans-dienelactone ⇌ H(+) + 2,5-dichloro-4-oxohex-2-enedioate(2-) in the intracellular. 4-carboxymethylenebut-2-en-4-olide lactonohydrolase (EC 3.1.1.45), encoded by Avi_5769.
- H2O + cis-2-chloro-4-carboxylatomethylenebut-2-en-1,4-olide ⇌ H(+) + 2-chloromaleylacetate in the intracellular. R05511 (EC 3.1.1.45), encoded by Avi_5769.
- H2O + protoanemonin ⇌ H(+) + cis-Acetylacrylate in the intracellular. Protoanemonin lactonohydrolase (EC 3.1.1.45), encoded by Avi_5769.
- H2O + 2,3,5-Trichlorodienelactone ⇌ H(+) + 2,3,5-trichloromaleylacetic acid in the intracellular. 2,3,5-trichlorodienelactone lactonohydrolase (EC 3.1.1.45), encoded by Avi_5769.
- H(+) + 3-chloro-cis,cis-muconate(2-) ⇌ (2-chloro-5-oxo-2,5-dihydro-2-furyl)acetate in the intracellular. 2-Chloro-2,5-dihydro-5-oxofuran-2-acetate lyase (decyclizing) (EC 5.5.1.7), no gene assigned.

Subsystem: Chlorocyclohexane and chlorobenzene degradation